One subsystem of Lactobacillus apinorum strain Fhon13 (Tjmoutinho/Lactobacillus), a genome-scale metabolic model of Apilactobacillus apinorum: 25 reactions and 4 genes.
The model file names no subsystems; reactions are grouped by the subsystem or pathway that their identifiers have in BiGG, VMH, KEGG or MetaCyc, so a group may be only a fragment of its pathway.

reaction | equation | compartment | EC | gene rule | PMID
precorrin-8X methylmutase | 2 H+ + Cobalt-precorrin 8 <=> Cobyrinate | cytosol | 5.4.1.2, 5.4.99.60 | 1218495_._3_._peg_._1136 | -
cobyrinate:L-glutamine amido-ligase (ADP-forming) | 2 H2O + 2 ATP + 2 L-Glutamine + Cobyrinate <=> 2 ADP + 2 Phosphate + 2 L-Glutamate + 2 H+ + Cob(II)yrinate diamide | cytosol | 6.3.5.11 | 1218495_._3_._peg_._549 | -
L-Glutamate:tRNA(Glu) ligase (AMP-forming) | ATP + L-Glutamate + tRNA-Glu => PPi + AMP + H+ + L-Glutamyl-tRNA-Glu | cytosol | 6.1.1.17, 6.1.1.24 | 1218495_._3_._peg_._332 | -
adenosylcobyric acid synthase (glutamine-hydrolysing) | 4 ADP + 4 Phosphate + 4 L-Glutamate + 4 H+ + Adenosylcobyric acid => 4 H2O + 4 ATP + 4 L-Glutamine + Adenosyl cobyrinate diamide | cytosol | 6.3.5.10 | - | -
ATP:cob(I)yrinic acid-a,c-diamide Cobeta-adenosyltransferase | Triphosphate + Adenosyl cobyrinate diamide => ATP + H+ + Cob(I)yrinate diamide | cytosol | 2.5.1.17 | - | -
adenosylcobinamide amidohydrolase | 1-Aminopropan-2-ol + Adenosylcobyric acid <=> H2O + Adenosyl cobinamide | cytosol | 3.5.1.90 | 1218495_._3_._peg_._1302 | -
rxn04413 | GTP + Adenosyl cobinamide => GDP + H+ + Adenosyl cobinamide phosphate | cytosol | 2.7.1.156 | - | -
Adenosyl cobinamide phosphate guanyltransferase | GTP + Adenosyl cobinamide phosphate => PPi + H+ + Adenosylcobinamide-GDP | cytosol | 2.7.7.62 | - | -
Adenosylcobalamin 5'-phosphate synthase | alpha-Ribazole + Adenosylcobinamide-GDP => H+ + GMP + Calomide | cytosol | 2.7.8.26 | - | -
Precorrin 8X 11,12-methylmutase | 3 H+ + Precorrin 8 <=> Hydrogenobyrinate | cytosol | 5.4.1.2, 5.4.99.61 | 1218495_._3_._peg_._1136 | -
precorrin-6A reductase | NADP + Cobalt-precorrin 6B => NADPH + H+ + Cobalt-precorrin 6 | cytosol | 1.3.1.54 | - | -
Fe(II):oxygen oxidoreductase | 2 H2O + 4 fe3 => O2 + 4 H+ + 4 Fe2+ | cytosol | 1.16.3.1 | - | -
S-Adenosyl-L-methionine:uroporphyrin-III C-methyltransferase | Sirohydrochlorin + Fe2+ => 2 H+ + Siroheme | cytosol | 4.99.1.4 | - | -
Nicotinate-nucleotide:dimethylbenzimidazole phospho-D-ribosyltransferase | Nicotinate ribonucleotide + Dimethylbenzimidazole => H+ + Niacin + alpha-Ribazole 5'-phosphate | cytosol | 2.4.2.21 | - | -
alpha-ribazole 5-phosphate phosphatase | H2O + alpha-Ribazole 5'-phosphate => Phosphate + alpha-Ribazole | cytosol | 3.1.3.73 | - | -
sirohydrochlorin cobalt-lyase | 2 H+ + Cobalt-precorrin 2 => Co2+ + Sirohydrochlorin | cytosol | 4.99.1.3 | - | -
ATP:cobinamide Cobeta-adenosyltransferase | ATP + H+ + Cobinamide => Triphosphate + Adenosyl cobinamide | cytosol | 2.5.1.17 | - | -
protoheme ferro-lyase (protoporphyrin-forming) | Heme + 2 H+ => Protoporphyrin + Fe2+ | cytosol | 4.99.1.1 | - | -
Protoporphyrinogen-IX:oxygen oxidoreductase | 6 H2O + 2 Protoporphyrin => 3 O2 + 2 ProtoporphyrinogenIX | cytosol | 1.3.3.4 | - | -
Coproporphyrinogen:oxygen oxidoreductase(decarboxylating) | 2 H2O + 2 CO2 + ProtoporphyrinogenIX => O2 + 2 H+ + CoproporphyrinogenIII | cytosol | 1.3.3.3 | - | -
Uroporphyrinogen-III carboxy-lyase | 4 CO2 + CoproporphyrinogenIII => 4 H+ + UroporphyrinogenIII | cytosol | 4.1.1.37 | - | -
S-Adenosyl-L-methionine:uroporphyrin-III C-methyltransferase | 2 S-Adenosyl-L-methionine + UroporphyrinogenIII => 2 S-Adenosyl-homocysteine + H+ + Precorrin 2 | cytosol | 2.1.1.107 | - | -
precorrin-3B C17-methyltransferase | S-Adenosyl-homocysteine + Cobalt-precorrin 4 => S-Adenosyl-L-methionine + Cobalt-precorrin 3 | cytosol | 2.1.1.131 | - | -
cobalt-precorrin-4 methyltransferase | S-Adenosyl-homocysteine + H+ + Cobalt-precorrin 5 => S-Adenosyl-L-methionine + Cobalt-precorrin 4 | cytosol | 2.1.1.133 | - | -
S-Adenosyl-L-methionine:uroporphyrin-III C-methyltransferase | NAD + Precorrin 2 => NADH + 2 H+ + Sirohydrochlorin | cytosol | 1.3.1.76 | - | -

Genes: 1218495_._3_._peg_._332, 1218495_._3_._peg_._1136, 1218495_._3_._peg_._1302, 1218495_._3_._peg_._549

Subsystem: Porphyrin and chlorophyll metabolism